Path2Models BMID000000140395: Thiamine metabolism
Organism: Xylanimonas cellulosilytica (strain DSM 15894 / CECT 5975 / LMG 20990 / XIL07)
11 reactions and 13 genes.
The model assigns no subsystems; reactions are grouped by the KEGG pathway of their KEGG reaction, so a group may be only a fragment of its pathway. Arrows are two-way because the pipeline did not curate directions.

1. glycine oxidase, EC 1.4.3.19
   2-iminoacetate <=> glycine  (intracellular)
   Genes: Xcel_1456
   KEGG R07463

2. L-cysteine:[ThiI] sulfurtransferase, EC 2.8.1.7
   L-cysteine zwitterion + [Enzyme]-cysteine <=> L-alanine zwitterion + [Enzyme]-S-sulfanylcysteine  (intracellular)
   Genes: Xcel_0347 or Xcel_1361 or Xcel_2409
   KEGG R07460

3. ATP:4-amino-2-methyl-5-phosphomethylpyrimidine phosphotransferase, EC 2.7.4.7
   2-Methyl-4-amino-5-hydroxymethylpyrimidine diphosphate + ADP <=> ATP + 4-amino-2-methyl-5-phosphonatomethylpyrimidine(2-)  (intracellular)
   Genes: Xcel_1453 or MetaCyc_GHA2_1482_MONOMER
   KEGG R04509

4. ATP:4-amino-5-hydroxymethyl-2-methylpyrimidine 5-phosphotransferase, EC 2.7.1.49
   H(+) + ADP + 4-amino-2-methyl-5-phosphonatomethylpyrimidine(2-) <=> ATP + 4-amino-5-hydroxymethyl-2-methylpyrimidine  (intracellular)
   Genes: Xcel_1453 or MetaCyc_GHA2_1482_MONOMER
   KEGG R03471

5. R03472
   4-amino-5-hydroxymethyl-2-methylpyrimidine <=> 5-amino-1-(5-phosphonato-D-ribosyl)imidazol-3-ium  (intracellular)
   Genes: Xcel_1454
   KEGG R03472

6. 2-methyl-4-amino-5-hydroxymethylpyrimidine-diphosphate:4-methyl-5-(2-phosphoethyl)-thiazole 2-methyl-4-aminopyridine-5-methenyltransferase, EC 2.5.1.3
   H(+) + 2-Methyl-4-amino-5-hydroxymethylpyrimidine diphosphate + 4-methyl-5-(2-phosphonatooxyethyl)thiazole(2-) <=> diphosphate(3-) + thiamine(1+) monophosphate(2-)  (intracellular)
   Genes: Xcel_1455 or MetaCyc_GHA2_1484_MONOMER
   KEGG R03223

7. ATP:thiamin-phosphate phosphotransferase, EC 2.7.4.16
   ATP + thiamine(1+) monophosphate(2-) <=> ADP + Thiamine diphosphate  (intracellular)
   Genes: Xcel_2283 or MetaCyc_GHA2_2326_MONOMER
   KEGG R00617

8. Thiamin diphosphate phosphohydrolase, EC 3.6.1.15
   H2O + Thiamine diphosphate <=> H(+) + thiamine(1+) monophosphate(2-) + phosphate  (intracellular)
   Genes: Xcel_2283
   KEGG R00615

9. 1-Deoxy-D-xylulose-5-phosphate pyruvate-lyase (carboxylating), EC 2.2.1.7
   H(+) + pyruvate + D-glyceraldehyde 3-phosphate <=> CO(2) + 1-deoxy-D-xylulose 5-phosphate(2-)  (intracellular)
   Genes: Xcel_1898 or MetaCyc_GHA2_1935_MONOMER
   KEGG R05636

10. 2-(2-carboxy-4-methylthiazol-5-yl)ethyl phosphate isomerase, EC 5.3.99.10
   2-(2-carboxy-4-methylthiazol-5-yl)ethyl phosphate <=> (R,Z)- 2-(2-carboxy-4-methylthiazol-5(2H)-ylidene)ethyl phosphate  (intracellular)
   Genes: MetaCyc_GHA2_1484_MONOMER
   KEGG R09977

11. ATP:4-methyl-5-(2-hydroxyethyl)-thiazole 2-phosphotransferase, EC 2.7.1.50
   H(+) + ADP + 4-methyl-5-(2-phosphonatooxyethyl)thiazole(2-) <=> ATP + 5-(2-hydroxyethyl)-4-methylthiazole  (intracellular)
   Genes: MetaCyc_GHA2_1484_MONOMER
   KEGG R04448